One subsystem of KBase model GCF_000092205.1, a genome-scale metabolic model of Desulfurivibrio alkaliphilus AHT 2: 18 reactions and 18 genes.
The model file names no subsystems; reactions are grouped by the subsystem or pathway that their identifiers have in BiGG, VMH, KEGG or MetaCyc, so a group may be only a fragment of its pathway.

reaction | equation | compartment | EC | gene rule | PMID
ATP:shikimate 3-phosphotransferase | ATP + Shikimate ⇌ ADP + H+ + 3-phosphoshikimate | cytosol | 2.7.1.71 | DAAHT2_RS10625 | -
Phosphoenolpyruvate:3-phosphoshikimate 5-O-(1-carboxyvinyl)-transferase | Phosphoenolpyruvate + 3-phosphoshikimate ⇌ Phosphate + 5-O--1-Carboxyvinyl-3-phosphoshikimate | cytosol | 2.5.1.19 | DAAHT2_RS12595 and DAAHT2_RS00045 and DAAHT2_RS00040 | -
5-O-(1-Carboxyvinyl)-3-phosphoshikimate phosphate-lyase (chorismate-forming) | 5-O--1-Carboxyvinyl-3-phosphoshikimate → Phosphate + Chorismate | cytosol | 4.2.3.5 | DAAHT2_RS10630 | -
Chorismate pyruvate-lyase (amino-accepting) | L-Glutamine + Chorismate → Pyruvate + L-Glutamate + H+ + Anthranilate | cytosol | 4.1.3.27 | DAAHT2_RS02275 and DAAHT2_RS02270 | -
N-(5-Phospho-D-ribosyl)anthranilate:pyrophosphate phosphoribosyl-transferase | Anthranilate + PRPP → PPi + H+ + N-5-phosphoribosyl-anthranilate | cytosol | 2.4.2.18 | DAAHT2_RS02280 | -
N-(5-Phospho-beta-D-ribosyl)anthranilate ketol-isomerase | N-5-phosphoribosyl-anthranilate ⇌ 1-(2-carboxyphenylamino)-1-deoxyribulose 5-phosphate | cytosol | 5.3.1.24 | DAAHT2_RS02290 | -
1-(2-Carboxyphenylamino)-1-deoxy-D-ribulose-5-phosphate carboxy-lyase(cyclizing) | H+ + 1-(2-carboxyphenylamino)-1-deoxyribulose 5-phosphate → H2O + CO2 + Indoleglycerol phosphate | cytosol | 4.1.1.48 | DAAHT2_RS02285 | -
(1S,2R)-1-C-(indol-3-yl)glycerol 3-phosphate D-glyceraldehyde-3-phosphate-lyase | Indoleglycerol phosphate ⇌ Glyceraldehyde3-phosphate + indol | cytosol | 4.1.2.8, 4.2.1.20 | DAAHT2_RS06985 and DAAHT2_RS06990 | -
L-serine hydro-lyase (adding indole; L-tryptophan-forming) | L-Serine + indol → H2O + L-Tryptophan | cytosol | 4.2.1.122, 4.2.1.20 | DAAHT2_RS06985 and DAAHT2_RS06990 | -
chorismate pyruvate-lyase (amino-accepting; anthranilate-forming) | NH3 + Chorismate → H2O + Pyruvate + H+ + Anthranilate | cytosol | 4.1.3.27 | DAAHT2_RS02275 and DAAHT2_RS02270 | -
Chorismate pyruvatemutase | Chorismate → Prephenate | cytosol | 5.4.99.5 | - | -
prephenate hydro-lyase (decarboxylating; phenylpyruvate-forming) | H+ + Prephenate → H2O + CO2 + Phenylpyruvate | cytosol | 4.2.1.51, 4.2.1.91 | DAAHT2_RS03165 | -
L-arogenate:2-oxoglutarate aminotransferase | Oxaloacetate + Pretyrosine ⇌ L-Aspartate + Prephenate | cytosol | 2.6.1.57, 2.6.1.78 | DAAHT2_RS00530 | -
Prephenate:NADP+ oxidoreductase(decarboxylating) | NADP + Prephenate → NADPH + CO2 + p-hydroxyphenylpyruvate | cytosol | 1.3.1.13 | - | -
Shikimate:NADP+ 3-oxidoreductase | NADP + Shikimate ⇌ NADPH + H+ + 3-Dehydroshikimate | cytosol | 1.1.1.25, 1.1.1.282 | DAAHT2_RS00050 | -
Phosphoenolpyruvate:D-erythrose-4-phosphate C-(1-carboxyvinyl)transferase (phosphate hydrolysing, 2-carboxy-2-oxoethyl-forming) | H2O + Phosphoenolpyruvate + D-Erythrose4-phosphate → Phosphate + DAHP | cytosol | 2.5.1.54, 4.1.2.15 | DAAHT2_RS10125 | -
2-Dehydro-3-deoxy-D-arabino-heptonate 7-phosphate phosphate-lyase (cyclyzing) | DAHP → Phosphate + 5-Dehydroquinate | cytosol | 4.2.3.4 | DAAHT2_RS01510 | -
3-Dehydroquinate hydro-lyase | 5-Dehydroquinate → H2O + 3-Dehydroshikimate | cytosol | 4.2.1.10 | DAAHT2_RS13585 | -

Subsystem: Phenylalanine, tyrosine and tryptophan biosynthesis